Selenium Metabolism (SMP0464191)

Organism: Prevotella salivae DSM 15606
Category: Metabolite Pathway / Metabolic
Propagated by homology from SMP0001908

Description:
The selenium metabolism begins with the introduction of selenate and selenite to the cytosol through a sulphate permease system. Once in the cell, selenate can be reduced to selenite through nitrate reductases A and Z. Selenite then interacts with glutathione and 2 hydrogen ions resulting in the release of 2 water molecules, a hydroxide molecule, a glutathione disulfide and a selenodiglutathione. The latter compound then reacts with NADPH+H resulting in the release of a NADP, a glutathione and a glutathioselenol. Glutathiolselenol can then be oxidize resulting in a a glutathiolselenol ion which can then interact with a water molecule resulting in a release of glutathion and selenium Glutathiolselenol can also react with NADPH and hydrogen ion resulting in a release of glutathione, NADP, a hydroxide molecule and a hydrogen selenide. This compound can react in a reversible reaction by being oxidized resulting in a hydrogen selenide ion . This compound can then be phosphorylated by interacting with an ATP and releasing a AMP, a phosphate and a selenophosphate.